workspaceFinalTests12thSep (franciscozorrilla/Chalmers-iGEM2018): Ascorbate and aldarate metabolism
Organism: an organism or community that the file does not name
15 reactions and 9 genes.

reaction | equation | compartment | EC | gene rule | PMID
HMR_6405 | H2O + lipoyllysine <=> lipoic acid + lysine | system | 3.1.1.13 | LIPA or CEL | -
HMR_6394 | ascorbate + lipoic acid <=> dehydroascorbic acid + dihydrolipoate | system | 1.8.5.- | - | -
HMR_6393 | dehydroascorbic acid + H2O <=> hydroxide + monodehydroascorbate | system | - | - | -
HMR_6396 | dehydroascorbic acid + H+ + NADPH => ascorbate + NADP+ | system | - | GLRX2 or GLRX | -
HMR_8619 | ascorbate + 2 H+ + 2 O2- => dehydroascorbic acid + 2 H2O2 | system | - | - | -
HMR_8620 | dehydroascorbic acid + 2 GSH => ascorbate + GSSG | system | - | - | -
HMR_8621 | dehydroascorbic acid + H2O => 2,3-diketo-L-gulonate | system | - | - | -
HMR_8622 | 2,3-diketo-L-gulonate + H2O => CO2 + L-lyxonate | system | - | - | -
HMR_8623 | 2,3-diketo-L-gulonate + H2O => CO2 + L-xylonate | system | - | - | -
HMR_8624 | 2,3-diketo-L-gulonate + H2O2 => oxalate + threonate | system | - | - | -
HMR_8625 | 2,3-diketo-L-gulonate + H2O => L-erythrulose + oxalate | system | - | - | -
HMR_8345 | D-glucurono-6,3-lactone + H2O <=> glucuronate | system | - | - | -
HMR_8348 | D-glucurono-6,3-lactone + H+ + NADPH <=> L-gulono-1,4-lactone + NADP+ | system | - | - | -
HMR_8346 | H2O + L-gulono-1,4-lactone <=> L-gulonate | system | - | - | -
HMR_8349 | D-glucurono-6,3-lactone + 2 H2O + NAD+ => D-glucarate + H+ + NADH | system | 1.2.1.3 | ALDH3A2 or ALDH2 or ALDH1B1 or ALDH9A1 or ALDH7A1 | -